Cardiolipin Biosynthesis CL(a-13:0/14:0/15:0/i-21:0) (SMP0309291)

Organism: Mus musculus
Category: Metabolite Pathway / Metabolic

Summary
Cardiolipin (CL) is an important component of the inner mitochondrial membrane where it constitutes about 20% of the total lipid composition. It is essential for the optimal function of numerous enzymes that are involved in mitochondrial energy metabolism (Wikipedia). Cardiolipin biosynthesis occurs mainly in the mitochondria, but there also exists an alternative synthesis route for CDP-diacylglycerol that takes place in the endoplasmic reticulum. This second route may supplement this pathway. All membrane-localized enzymes are coloured dark green in the image. First, dihydroxyacetone phosphate (or glycerone phosphate) from glycolysis is used by the cytosolic enzyme glycerol-3-phosphate dehydrogenase [NAD(+)] to synthesize sn-glycerol 3-phosphate. Second, the mitochondrial outer membrane enzyme glycerol-3-phosphate acyltransferase esterifies an acyl-group to the sn-1 position of sn-glycerol 3-phosphate to form 1-acyl-sn-glycerol 3-phosphate (lysophosphatidic acid or LPA). Third, the enzyme 1-acyl-sn-glycerol-3-phosphate acyltransferase converts LPA into phosphatidic acid (PA or 1,2-diacyl-sn-glycerol 3-phosphate) by esterifying an acyl-group to the sn-2 position of the glycerol backbone. PA is then transferred to the inner mitochondrial membrane to continue cardiolipin synthesis. Fourth, magnesium-dependent phosphatidate cytidylyltransferase catalyzes the conversion of PA into CDP-diacylglycerol. Fifth, CDP-diacylglycerol--glycerol-3-phosphate 3-phosphatidyltransferase synthesizes phosphatidylglycerophosphate (PGP). Sixth, phosphatidylglycerophosphatase and protein-tyrosine phosphatase dephosphorylates PGP to form phosphatidylglycerol (PG). Last, cardiolipin synthase catalyzes the synthesis of cardiolipin by transferring a phosphatidyl group from a second CDP-diacylglycerol to PG. It requires a divalent metal cation cofactor.

References
PMID 3027100, PMID 3755721, PMID 3015943, PMID 1721057, PMID 16682971, PMID 16141072